Pathway: Biosynthesis of cofactors - Methanosarcina siciliae HI350 (part 2 of 2)
KEGG pathway msz01240
Organism: Methanosarcina siciliae HI350 (Prokaryotes > Archaea > Methanobacteriota > Methanosarcina)
The steps and any description are KEGG's general ones. This genome's genes are matched to them by orthology.

Heme biosynthesis, plants and bacteria, glutamate => heme (module M00121, partly present):
5) Porphobilinogen => Hydroxymethylbilane. 4 Porphobilinogen + H2O <=> Hydroxymethylbilane + 4 Ammonia (R00084, EC 2.5.1.61). Catalysed by hydroxymethylbilane synthase: MSSIH_0475.
6) Hydroxymethylbilane => Uroporphyrinogen III. Hydroxymethylbilane <=> Uroporphyrinogen III + H2O (R03165, EC 4.2.1.75). Catalysed by uroporphyrinogen-III synthase: MSSIH_2643.
7) Uroporphyrinogen III => Coproporphyrinogen III. Uroporphyrinogen III <=> Coproporphyrinogen III + 4 CO2 (R03197, EC 4.1.1.37). Catalysed by uroporphyrinogen decarboxylase: MSSIH_0723.
8) Coproporphyrinogen III => Protoporphyrinogen IX. Reaction R03220 or R06895. No gene is listed for this step.
9) Protoporphyrinogen IX => Protoporphyrin. Reaction R03222 or R09489 or R12605. No gene is listed for this step.
10) Protoporphyrin => Heme. Reaction R00310. No gene is listed for this step.

Cobalamin biosynthesis, aerobic, uroporphyrinogen III => precorrin 2 => cobyrinate a,c-diamide (module M00925, partly present):
1) Uroporphyrinogen III => Precorrin 2. Reaction R03194 (MSSIH_2644), as in step 1 of module M00924.
2) Precorrin 2 => Precorrin 3A. S-Adenosyl-L-methionine + Precorrin 2 <=> S-Adenosyl-L-homocysteine + Precorrin 3A + H+ (R03948, EC 2.1.1.130). Catalysed by precorrin-2/cobalt-factor-2 C20-methyltransferase: MSSIH_3356.
3) Precorrin 3A => Precorrin 3B. Reaction R05217. No gene is listed for this step.
4) Precorrin 3B => Precorrin 4. S-Adenosyl-L-methionine + Precorrin 3B <=> S-Adenosyl-L-homocysteine + Precorrin 4 (R05180, EC 2.1.1.131). Catalysed by precorrin-3B C17-methyltransferase / cobalt-factor III methyltransferase: MSSIH_3360.
5) Precorrin 4 => Precorrin 5. S-Adenosyl-L-methionine + Precorrin 4 <=> S-Adenosyl-L-homocysteine + Precorrin 5 (R05181, EC 2.1.1.133). Catalysed by precorrin-4/cobalt-precorrin-4 C11-methyltransferase: MSSIH_3357.
6) Precorrin 5 => Precorrin 6X. Reaction R05219. No gene is listed for this step.
7) Precorrin 6X => Precorrin 6Y. Reaction R05150. No gene is listed for this step.
8) Precorrin 6Y => Precorrin 8X. Reaction R05149. No gene is listed for this step.
9) Precorrin 8X <=> Hydrogenobyrinate (R05177, EC 5.4.99.61). Catalysed by precorrin-8X/cobalt-precorrin-8 methylmutase: MSSIH_3361.
10) Hydrogenobyrinate => Hydrogenobyrinate a,c diamide. Hydrogenobyrinate + 2 L-Glutamine + 2 ATP + 2 H2O <=> Hydrogenobyrinate a,c diamide + 2 Orthophosphate + 2 L-Glutamate + 2 ADP (R05224, EC 6.3.5.9). Catalysed by cobyrinic acid a,c-diamide synthase: MSSIH_0075.
11) Hydrogenobyrinate a,c diamide => Cob(II)yrinate a,c diamide. Hydrogenobyrinate a,c diamide + Cobalt ion + ATP + H2O <=> Cob(II)yrinate a,c diamide + Orthophosphate + ADP + H+ (R05227, EC 6.6.1.2). Catalysed by cobaltochelatase CobN: MSSIH_0304, MSSIH_0306, MSSIH_0307, MSSIH_0308, MSSIH_0746, MSSIH_0757.

NAD biosynthesis, aspartate => quinolinate => NAD (module M00115, partly present):
1) L-Aspartate => Iminoaspartate. L-Aspartate + NAD+ <=> Iminoaspartate + NADH + H+ (R07410, EC 1.4.1.21). Catalysed by aspartate dehydrogenase: MSSIH_0820. Alternatively: L-Aspartate + NADP+ <=> Iminoaspartate + NADPH + H+ (R07407, EC 1.4.1.21). Catalysed by aspartate dehydrogenase: MSSIH_0820.
2) Iminoaspartate => Quinolinate. Quinolinate + 2 H2O + Orthophosphate <=> Iminoaspartate + Glycerone phosphate (R04292, EC 2.5.1.72). Catalysed by quinolinate synthase: MSSIH_0821, MSSIH_2344.
3) Quinolinate => Nicotinate D-ribonucleotide. Nicotinate D-ribonucleotide + Diphosphate + CO2 <=> Quinolinate + 5-Phospho-alpha-D-ribose 1-diphosphate (R03348, EC 2.4.2.19). Catalysed by nicotinate-nucleotide pyrophosphorylase (carboxylating): MSSIH_0269, MSSIH_0818.
4) Nicotinate D-ribonucleotide => Deamino-NAD+. Reaction R03005. No gene is listed for this step.
5) Deamino-NAD+ => NAD+. ATP + Deamino-NAD+ + Ammonia <=> AMP + Diphosphate + NAD+ (R00189, EC 6.3.1.5). Catalysed by NAD+ synthase: MSSIH_1045, MSSIH_3062.

Cobalamin biosynthesis, cobyrinate a,c-diamide => cobalamin (module M00122, partly present):
1) Cob(II)yrinate a,c diamide => Adenosyl cobyrinate a,c diamide. 2 ATP + 2 Cob(II)yrinate a,c diamide + [Reduced NADPH---hemoprotein reductase] <=> 2 Triphosphate + 2 Adenosyl cobyrinate a,c diamide + [Oxidized NADPH---hemoprotein reductase] (R12184, EC 2.5.1.17). Catalysed by cob(I)alamin adenosyltransferase: MSSIH_1667.
2) Adenosyl cobyrinate a,c diamide => Adenosyl cobyrinate hexaamide. Adenosyl cobyrinate a,c diamide + 4 L-Glutamine + 4 ATP + 4 H2O <=> Adenosyl cobyrinate hexaamide + 4 L-Glutamate + 4 Orthophosphate + 4 ADP (R05225, EC 6.3.5.10). Catalysed by adenosylcobyric acid synthase: MSSIH_2450.
3) Adenosyl cobyrinate hexaamide => Adenosyl cobinamide. ATP + Adenosyl cobyrinate hexaamide + (R)-1-Aminopropan-2-ol <=> ADP + Orthophosphate + Adenosyl cobinamide (R07302, EC 6.3.1.10). Catalysed by adenosylcobinamide-phosphate synthase: MSSIH_0804.
4) Adenosyl cobinamide => Adenosyl cobinamide phosphate. Reaction R05221 or R06558. No gene is listed for this step.
  Alternative to steps 3-4: Adenosyl cobyrinate hexaamide => Adenosyl cobinamide phosphate. Adenosyl cobyrinate hexaamide + D-1-Aminopropan-2-ol O-phosphate + ATP <=> Adenosyl cobinamide phosphate + ADP + Orthophosphate (R06529, EC 6.3.1.10). Catalysed by adenosylcobinamide-phosphate synthase: MSSIH_0804.
5) Adenosyl cobinamide phosphate => Adenosine-GDP-cobinamide. Reaction R05222. No gene is listed for this step.
6) New starting compound: Dimethylbenzimidazole => N1-(5-Phospho-alpha-D-ribosyl)-5,6-dimethylbenzimidazole. Reaction R04148. No gene is listed for this step.
7) N1-(5-Phospho-alpha-D-ribosyl)-5,6-dimethylbenzimidazole => alpha-Ribazole. Reaction R04594. No gene is listed for this step.
8) Adenosine-GDP-cobinamide + alpha-Ribazole => Cobamide coenzyme. Cobamide coenzyme + GMP <=> Adenosine-GDP-cobinamide + alpha-Ribazole (R05223, EC 2.7.8.26). Catalysed by adenosylcobinamide-GDP ribazoletransferase: MSSIH_0802.

Riboflavin biosynthesis, fungi, GTP => riboflavin/FMN/FAD (module M00911, partly present):
1) GTP => 2,5-Diamino-6-(5-phospho-D-ribosylamino)pyrimidin-4(3H)-one. Reaction R00425. No gene is listed for this step.
2) 2,5-Diamino-6-(5-phospho-D-ribosylamino)pyrimidin-4(3H)-one => 2,5-Diamino-6-(5-phospho-D-ribitylamino)pyrimidin-4(3H)-one. 2,5-Diamino-6-(5-phospho-D-ribosylamino)pyrimidin-4(3H)-one + NADH + H+ <=> 2,5-Diamino-6-(5-phospho-D-ribitylamino)pyrimidin-4(3H)-one + NAD+ (R09375, EC 1.1.1.302). Catalysed by 2,5-diamino-6-(ribosylamino)-4(3H)-pyrimidinone 5'-phosphate reductase: MSSIH_3491, MSSIH_3595. Alternatively: 2,5-Diamino-6-(5-phospho-D-ribosylamino)pyrimidin-4(3H)-one + NADPH + H+ <=> 2,5-Diamino-6-(5-phospho-D-ribitylamino)pyrimidin-4(3H)-one + NADP+ (R09376, EC 1.1.1.302). Catalysed by 2,5-diamino-6-(ribosylamino)-4(3H)-pyrimidinone 5'-phosphate reductase: MSSIH_3491, MSSIH_3595.
3) 2,5-Diamino-6-(5-phospho-D-ribitylamino)pyrimidin-4(3H)-one => 5-Amino-6-(5'-phospho-D-ribitylamino)uracil. Reaction R09377. No gene is listed for this step.
4) 5-Amino-6-(5'-phospho-D-ribitylamino)uracil => 5-Amino-6-(1-D-ribitylamino)uracil. Reaction R07280. No gene is listed for this step.
5) New starting compound: D-Ribulose 5-phosphate => L-3,4-Dihydroxybutan-2-one 4-phosphate. D-Ribulose 5-phosphate <=> L-3,4-Dihydroxybutan-2-one 4-phosphate + Formate (R07281, EC 4.1.99.12). Catalysed by 3,4-dihydroxy 2-butanone 4-phosphate synthase: MSSIH_0446.
6) 5-Amino-6-(1-D-ribitylamino)uracil + L-3,4-Dihydroxybutan-2-one 4-phosphate => 6,7-Dimethyl-8-(D-ribityl)lumazine. 5-Amino-6-(1-D-ribitylamino)uracil + L-3,4-Dihydroxybutan-2-one 4-phosphate <=> 6,7-Dimethyl-8-(D-ribityl)lumazine + 2 H2O + Orthophosphate (R04457, EC 2.5.1.78). Catalysed by 6,7-dimethyl-8-ribityllumazine synthase: MSSIH_1748.
7) 6,7-Dimethyl-8-(D-ribityl)lumazine => Riboflavin. 2 6,7-Dimethyl-8-(D-ribityl)lumazine <=> Riboflavin + 5-Amino-6-(1-D-ribitylamino)uracil (R00066, EC 2.5.1.9). Catalysed by riboflavin synthase: MSSIH_1749.
8) Riboflavin => FMN. Reaction R00549. No gene is listed for this step.
9) FMN => FAD. Reaction R00161. No gene is listed for this step.

Coenzyme A biosynthesis, archaea, 2-oxoisovalerate => 4-phosphopantoate => CoA (module M00914, partly present):
1) 3-Methyl-2-oxobutanoic acid => 2-Dehydropantoate. Reaction R01226. No gene is listed for this step.
2) 2-Dehydropantoate => (R)-Pantoate. Reaction R02472. No gene is listed for this step.
3) (R)-Pantoate => (R)-4-Phosphopantoate. ATP + (R)-Pantoate <=> ADP + (R)-4-Phosphopantoate (R09378, EC 2.7.1.169). Catalysed by pantoate kinase: MSSIH_0917.
4) (R)-4-Phosphopantoate => D-4'-Phosphopantothenate. ATP + (R)-4-Phosphopantoate + beta-Alanine <=> AMP + Diphosphate + D-4'-Phosphopantothenate (R09379, EC 6.3.2.36). Catalysed by 4-phosphopantoate---beta-alanine ligase: MSSIH_0918.
5) D-4'-Phosphopantothenate => (R)-4'-Phosphopantothenoyl-L-cysteine. CTP + D-4'-Phosphopantothenate + L-Cysteine <=> CMP + Diphosphate + (R)-4'-Phosphopantothenoyl-L-cysteine (R04231, EC 6.3.2.5). Catalysed by phosphopantothenoylcysteine decarboxylase / phosphopantothenate---cysteine ligase: MSSIH_0916.
6) (R)-4'-Phosphopantothenoyl-L-cysteine => Pantetheine 4'-phosphate. (R)-4'-Phosphopantothenoyl-L-cysteine <=> Pantetheine 4'-phosphate + CO2 (R03269, EC 4.1.1.36). Catalysed by phosphopantothenoylcysteine decarboxylase / phosphopantothenate---cysteine ligase: MSSIH_0916.
7) Pantetheine 4'-phosphate => Dephospho-CoA. ATP + Pantetheine 4'-phosphate <=> Diphosphate + Dephospho-CoA (R03035, EC 2.7.7.3). Catalysed by pantetheine-phosphate adenylyltransferase: MSSIH_0969.
8) Dephospho-CoA => CoA. GTP + Dephospho-CoA <=> GDP + CoA (R12608, EC 2.7.1.237). Catalysed by GTP-dependent dephospho-CoA kinase: MSSIH_3043.

C1-unit interconversion, prokaryotes (module M00140, partly present):
1) Tetrahydrofolate => 5,10-Methylenetetrahydrofolate. 5,10-Methylenetetrahydrofolate + Glycine + H2O <=> Tetrahydrofolate + L-Serine (R00945, EC 2.1.2.1). Catalysed by glycine hydroxymethyltransferase: MSSIH_1050.
2) 5,10-Methylenetetrahydrofolate <=> 5,10-Methenyltetrahydrofolate. 5,10-Methylenetetrahydrofolate + NADP+ <=> 5,10-Methenyltetrahydrofolate + NADPH (R01220, EC 1.5.1.5). Catalysed by methylenetetrahydrofolate dehydrogenase (NADP+) / methenyltetrahydrofolate cyclohydrolase: MSSIH_1051.
3) 5,10-Methenyltetrahydrofolate <=> 10-Formyltetrahydrofolate. 5,10-Methenyltetrahydrofolate + H2O <=> 10-Formyltetrahydrofolate + H+ (R01655, EC 3.5.4.9). Catalysed by methylenetetrahydrofolate dehydrogenase (NADP+) / methenyltetrahydrofolate cyclohydrolase: MSSIH_1051.
4) 10-Formyltetrahydrofolate => Tetrahydrofolate. Reaction R00943. No gene is listed for this step.

Further reactions:
  3-Ketoglutaryl-[acp] methyl ester => 3-Hydroxyglutaryl-[acp] methyl ester. 3-Ketoglutaryl-[acp] methyl ester + NADPH + H+ <=> 3-Hydroxyglutaryl-[acp] methyl ester + NADP+ (R10116, EC 1.1.1.100). Catalysed by 3-oxoacyl-[acyl-carrier protein] reductase: MSSIH_2013.
  3-Ketopimeloyl-[acp] methyl ester => 3-Hydroxypimeloyl-[acp] methyl ester. 3-Ketopimeloyl-[acp] methyl ester + NADPH + H+ <=> 3-Hydroxypimeloyl-[acp] methyl ester + NADP+ (R10120, EC 1.1.1.100). Catalysed by 3-oxoacyl-[acyl-carrier protein] reductase: MSSIH_2013.
  Adenylyl-[sulfur-carrier protein] => Thiocarboxy-[sulfur-carrier protein]. [Enzyme]-S-sulfanylcysteine + Adenylyl-[sulfur-carrier protein] + Reduced acceptor <=> AMP + Thiocarboxy-[sulfur-carrier protein] + [Enzyme]-cysteine + Acceptor (R07461, EC 2.8.1.4). Catalysed by tRNA uracil 4-sulfurtransferase: MSSIH_1476.
  4-Hydroxy-3-polyprenylbenzoate => 2-Polyprenylphenol. 2-Polyprenylphenol + CO2 <=> 4-Hydroxy-3-polyprenylbenzoate (R04985, EC 4.1.1.98). Catalysed by flavin prenyltransferase: MSSIH_0600.
  L-Formylkynurenine => L-Kynurenine. L-Formylkynurenine + H2O <=> Formate + L-Kynurenine (R01959, EC 3.5.1.9). Catalysed by arylformamidase: MSSIH_3096.
  D-Mannose 1-phosphate => GDP-mannose. GTP + D-Mannose 1-phosphate <=> Diphosphate + GDP-mannose (R00885, EC 2.7.7.13). Catalysed by mannose-1-phosphate guanylyltransferase: MSSIH_2579.
  6-(Hydroxymethyl)-7,8-dihydropterin => Dihydropteroate. 6-(Hydroxymethyl)-7,8-dihydropterin + 4-Aminobenzoate <=> Dihydropteroate + H2O (R03066, EC 2.5.1.15). Catalysed by dihydropteroate synthase: MSSIH_1052.
  6-Hydroxymethyl-7,8-dihydropterin diphosphate => Dihydropteroate. 6-Hydroxymethyl-7,8-dihydropterin diphosphate + 4-Aminobenzoate <=> Diphosphate + Dihydropteroate (R03067, EC 2.5.1.15). Catalysed by dihydropteroate synthase: MSSIH_1052.
  D-Glucose 1-phosphate => UDP-glucose. UTP + D-Glucose 1-phosphate <=> Diphosphate + UDP-glucose (R00289, EC 2.7.7.9). Catalysed by UTP--glucose-1-phosphate uridylyltransferase: MSSIH_3670.
  UDP-glucose => UDP-glucuronate. UDP-glucose + H2O + 2 NAD+ <=> UDP-glucuronate + 2 NADH + 2 H+ (R00286, EC 1.1.1.22). Catalysed by UDPglucose 6-dehydrogenase: MSSIH_3669.
  2-Oxo-3-hydroxy-4-phosphobutanoate <=> O-Phospho-4-hydroxy-L-threonine. O-Phospho-4-hydroxy-L-threonine + 2-Oxoglutarate <=> 2-Oxo-3-hydroxy-4-phosphobutanoate + L-Glutamate (R05085, EC 2.6.1.52). Catalysed by phosphoserine aminotransferase: MSSIH_2107.
  Thiamin monophosphate => Thiamine. Thiamin monophosphate + H2O <=> Thiamine + Orthophosphate (R02135, EC 3.1.3.1). Catalysed by alkaline phosphatase: MSSIH_3577.
  L-Valine <=> 3-Methyl-2-oxobutanoic acid. L-Valine + 2-Oxoglutarate <=> 3-Methyl-2-oxobutanoic acid + L-Glutamate (R01214, EC 2.6.1.42). Catalysed by branched-chain amino acid aminotransferase: MSSIH_3570.
  L-Aspartate => beta-Alanine. L-Aspartate <=> beta-Alanine + CO2 (R00489, EC 4.1.1.11). Catalysed by tyrosine decarboxylase / aspartate 1-decarboxylase: MSSIH_3899.
  D-Ribose 5-phosphate + D-Glyceraldehyde 3-phosphate + L-Glutamine => Pyridoxal phosphate. D-Ribose 5-phosphate + D-Glyceraldehyde 3-phosphate + L-Glutamine <=> Pyridoxal phosphate + L-Glutamate + 3 H2O + Orthophosphate (R10089, EC 4.3.3.6). Catalysed by pyridoxal 5'-phosphate synthase pdxS subunit: MSSIH_1925; pyridoxal 5'-phosphate synthase pdxT subunit: MSSIH_1924.
  7,8-Dihydroneopterin 3'-triphosphate => 7,8-Dihydroneopterin. 7,8-Dihydroneopterin 3'-triphosphate + 3 H2O <=> 7,8-Dihydroneopterin + 3 Orthophosphate (R04620, EC 3.1.3.1). Catalysed by alkaline phosphatase: MSSIH_3577.
  Phylloquinone => Phylloquinol. Phylloquinone + NADH + H+ <=> Phylloquinol + NAD+ (R03816, EC 1.6.5.2). Catalysed by NAD(P)H dehydrogenase (quinone): MSSIH_0115, MSSIH_0273; NAD(P)H dehydrogenase (quinone): MSSIH_2868.
  7,8-Dihydroneopterin 3'-triphosphate => 6-Pyruvoyltetrahydropterin. 7,8-Dihydroneopterin 3'-triphosphate <=> 6-Pyruvoyltetrahydropterin + Triphosphate (R04286, EC 4.2.3.12). Catalysed by 6-pyruvoyltetrahydropterin/6-carboxytetrahydropterin synthase: MSSIH_3415.
  4-Methyl-5-(2-phosphooxyethyl)thiazole + 4-Amino-5-hydroxymethyl-2-methylpyrimidine diphosphate => Thiamin monophosphate. 4-Amino-5-hydroxymethyl-2-methylpyrimidine diphosphate + 4-Methyl-5-(2-phosphooxyethyl)thiazole <=> Diphosphate + Thiamin monophosphate (R03223, EC 2.5.1.3). Catalysed by thiamine-phosphate pyrophosphorylase: MSSIH_1436; hydroxymethylpyrimidine kinase / phosphomethylpyrimidine kinase / thiamine-phosphate diphosphorylase: MSSIH_1070.
  Menaquinone => Menaquinol. Menaquinone + H+ + NADH <=> Menaquinol + NAD+ (R02964, EC 1.6.5.2). Catalysed by NAD(P)H dehydrogenase (quinone): MSSIH_0115, MSSIH_0273; NAD(P)H dehydrogenase (quinone): MSSIH_2868.
  NAD+ => NADP+. ATP + NAD+ <=> ADP + NADP+ (R00104, EC 2.7.1.23). Catalysed by NAD+ kinase: MSSIH_2158.
  6-Hydroxymethyl-7,8-dihydropterin diphosphate => N-[(7,8-Dihydropterin-6-yl)methyl]-4-(beta-D-ribofuranosyl)aniline 5'-phosphate. 6-Hydroxymethyl-7,8-dihydropterin diphosphate + 4-(beta-D-Ribofuranosyl)aniline 5'-phosphate <=> N-[(7,8-Dihydropterin-6-yl)methyl]-4-(beta-D-ribofuranosyl)aniline 5'-phosphate + Diphosphate (R10339, EC 2.5.1.105). Catalysed by 7,8-dihydropterin-6-yl-methyl-4-(beta-D-ribofuranosyl)aminobenzene 5'-phosphate synthase: MSSIH_1781, MSSIH_3627.
  4-Amino-5-hydroxymethyl-2-methylpyrimidine => 4-Amino-2-methyl-5-(phosphooxymethyl)pyrimidine. ATP + 4-Amino-5-hydroxymethyl-2-methylpyrimidine <=> ADP + 4-Amino-2-methyl-5-(phosphooxymethyl)pyrimidine (R03471, EC 2.7.1.49). Catalysed by hydroxymethylpyrimidine kinase / phosphomethylpyrimidine kinase / thiamine-phosphate diphosphorylase: MSSIH_1070.
  5-(2-Hydroxyethyl)-4-methylthiazole => 4-Methyl-5-(2-phosphooxyethyl)thiazole. ATP + 5-(2-Hydroxyethyl)-4-methylthiazole <=> ADP + 4-Methyl-5-(2-phosphooxyethyl)thiazole (R04448, EC 2.7.1.50). Catalysed by hydroxyethylthiazole kinase: MSSIH_1435.
  L-Methionine => S-Adenosyl-L-methionine. Orthophosphate + Diphosphate + S-Adenosyl-L-methionine <=> ATP + L-Methionine + H2O (R00177, EC 2.5.1.6). Catalysed by S-adenosylmethionine synthetase: MSSIH_0175, MSSIH_0824.
  Nicotinate => Nicotinate D-ribonucleotide. Nicotinate D-ribonucleotide + Diphosphate + ADP + Orthophosphate <=> Nicotinate + 5-Phospho-alpha-D-ribose 1-diphosphate + ATP + H2O + H+ (R01724, EC 6.3.4.21). Catalysed by nicotinate phosphoribosyltransferase: MSSIH_2476.
  Cob(I)alamin => Cobamide coenzyme. ATP + Cob(I)alamin <=> Triphosphate + Cobamide coenzyme (R01492, EC 2.5.1.17). Catalysed by cob(I)alamin adenosyltransferase: MSSIH_1667.
  5,6,7,8-Tetrahydromethanopterin => Tetrahydrosarcinapterin. ATP + 5,6,7,8-Tetrahydromethanopterin + L-Glutamate <=> ADP + Orthophosphate + Tetrahydrosarcinapterin (R09594, EC 6.3.2.33). Catalysed by tetrahydromethanopterin:alpha-L-glutamate ligase: MSSIH_2466.
  L-Cysteine => [Enzyme]-S-sulfanylcysteine. [Enzyme]-cysteine + L-Cysteine <=> [Enzyme]-S-sulfanylcysteine + L-Alanine (R07460, EC 2.8.1.7). Catalysed by cysteine desulfurase: MSSIH_0691, MSSIH_2342, MSSIH_2464.
  7,8-Dihydromethanopterin => 5,6,7,8-Tetrahydromethanopterin. 5,6,7,8-Tetrahydromethanopterin + Acceptor <=> 7,8-Dihydromethanopterin + Reduced acceptor (R10802, EC 1.5.99.15). Catalysed by dihydromethanopterin reductase (acceptor): MSSIH_0583.

Modules complete in this genome:
  Adenine ribonucleotide biosynthesis, IMP => ADP,ATP (M00049)
  De novo pyrimidine biosynthesis, glutamine (+ PRPP) => UMP (M00051)
  Pyrimidine ribonucleotide biosynthesis, UMP => UDP/UTP,CDP/CTP (M00052)
  F420 biosynthesis, archaea (M00378)
  2-Oxocarboxylic acid chain extension, 2-oxoglutarate => 2-oxoadipate => 2-oxopimelate => 2-oxosuberate (M00608)
  Heme biosynthesis, archaea, siroheme => heme (M00847)
  Coenzyme F430 biosynthesis, sirohydrochlorin => coenzyme F430 (M00836)
  Molybdenum cofactor biosynthesis, GTP => molybdenum cofactor (M00880)
  Pyridoxal phosphate biosynthesis, R5P + glyceraldehyde-3P + glutamine => pyridoxal-P (M00916)
  Methanofuran biosynthesis (M00935)
  Thiamine biosynthesis, archaea, AIR (+ NAD+) => TMP/TPP (M00896)
